Cysteine Metabolism in Saccharomyces cerevisiae S288C
Subsystem of Results_151006_Aerobic_0.25_iMM904_NADcorrected_1127_FTHFLm_Rintala_Aerobic_g_m_n_c (tlawrence3/Tasmanian-Devil), a genome-scale metabolic model of Saccharomyces cerevisiae S288C. It holds 3 reactions and 5 genes.
The model file names no subsystems; reactions are grouped by the subsystem or pathway that their identifiers have in BiGG, VMH, KEGG or MetaCyc, so a group may be only a fragment of its pathway.

- Adenosine 5 phosphosulfate => 3 Phosphoadenylyl sulfate in the cytosol. Adenylyl-sulfate kinase (EC 2.7.1.25), encoded by MET14.
- 3 Phosphoadenylyl sulfate + Reduced_thioredoxin => Adenosine 3 5 bisphosphate + Oxidized_thioredoxin in the cytosol. Phosphoadenylyl-sulfate reductase (thioredoxin) (EC 1.8.4.8), encoded by (MET16 and TRX1) or (MET16 and TRX2).
- Adenosine 3 5 bisphosphate => AMP in the cytosol. 3',5'-bisphosphate nucleotidase (EC 3.1.3.7, 3.1.3.97), encoded by MET22.